Terpenoid backbone biosynthesis in Campylobacter jejuni subsp jejuni 60004
Subsystem of AGORA2 Campylobacter jejuni subsp jejuni 60004, a genome-scale metabolic model of Campylobacter jejuni subsp jejuni 60004, version 2.01. It holds 15 reactions and 10 genes.

1. 1-deoxy-D-xylulose 5-phosphate synthase (DXPS), EC 4.1.3.37
   Glyceraldehyde 3-phosphate + H+ + Pyruvate => CO2 + 1-deoxy-D-xylulose 5-phosphate  (cytosol)
   Genes: 889217.3.599.peg

2. 1-deoxy-D-xylulose reductoisomerase, reversible (DXPRIr), EC 1.1.1.267
   1-deoxy-D-xylulose 5-phosphate + H+ + NADPH <=> 2-C-methyl-D-erythritol 4-phosphate + NADP+  (cytosol)
   Genes: CJE11_RS03740 or WP_002864243.1

3. 2-C-methyl-D-erythritol 4-phosphate cytidylyltransferase (MEPCT), EC 2.7.7.60
   2-C-methyl-D-erythritol 4-phosphate + CTP + H+ => 4-(cytidine 5-diphospho)-2-C-methyl-D-erythritol + Diphosphate  (cytosol)
   Genes: CJE11_RS02275

4. 4-(cytidine 5-diphospho)-2-C-methyl-D-erythritol kinase (CDPMEK), EC 2.7.1.148
   4-(cytidine 5-diphospho)-2-C-methyl-D-erythritol + ATP => 2-phospho-4-(cytidine 5-diphospho)-2-C-methyl-D-erythritol + ADP + H+  (cytosol)
   Genes: CJE11_RS08215

5. 2-C-methyl-D-erythritol 2,4-cyclodiphosphate synthase (MECDPS), EC 4.6.1.12
   2-phospho-4-(cytidine 5-diphospho)-2-C-methyl-D-erythritol => 2-C-methyl-D-erythritol 2,4-cyclodiphosphate + CMP  (cytosol)
   Genes: CJE11_RS02275

6. 2C-methyl-D-erythritol 2,4 cyclodiphosphate dehydratase (MECDPDH2), EC 1.17.7.1
   2-C-methyl-D-erythritol 2,4-cyclodiphosphate + NADH => 1-hydroxy-2-methyl-2-(E)-butenyl 4-diphosphate + H2O + NAD+  (cytosol)
   Genes: CJE11_RS00895

7. 1-hydroxy-2-methyl-2-(E)-butenyl 4-diphosphate reductase (dmpp) (DMPPS), EC 1.17.1.2
   1-hydroxy-2-methyl-2-(E)-butenyl 4-diphosphate + H+ + NADH => Dimethylallyl diphosphate + H2O + NAD+  (cytosol)
   Genes: WP_002857098.1 or CJE11_RS06960

8. 4-hydroxy-3-methylbut-2-enyl diphosphate reductase (NADP), reversible (DMPPS2r), EC 1.17.1.2
   1-hydroxy-2-methyl-2-(E)-butenyl 4-diphosphate + H+ + NADPH <=> Dimethylallyl diphosphate + H2O + NADP+  (cytosol)
   Genes: WP_002857098.1 or CJE11_RS06960

9. dimethylallyl-diphosphate:leachianone-G 2-dimethylallyltransferase (LCNGDMAT)
   Dimethylallyl diphosphate + Leachianone G <=> Diphosphate + Sophoraflavanone G  (cytosol)
   Genes: CJE11_RS01090

10. 1-hydroxy-2-methyl-2-(E)-butenyl 4-diphosphate reductase (ipdp) (IPDPS), EC 1.17.1.2
   1-hydroxy-2-methyl-2-(E)-butenyl 4-diphosphate + H+ + NADH => H2O + Isopentenyl diphosphate + NAD+  (cytosol)
   Genes: CJE11_RS06960 or WP_002857098.1

11. all-trans-Heptaprenyltransferase (HETT), EC 2.5.1.90
   all-trans-Heptaprenyl diphosphate + Isopentenyl diphosphate => all-trans-Octaprenyl diphosphate + Diphosphate  (cytosol)

12. trans-hexaprenyltranstransferase (HEXTT), EC 2.5.1.30
   all-trans-Hexaprenyl diphosphate + Isopentenyl diphosphate => all-trans-Heptaprenyl diphosphate + Diphosphate  (cytosol)

13. Hexaprenyl-pyrophosphate-synthase (IPFPHS), EC 2.5.1.83
   Farnesyl diphosphate + 3 Isopentenyl diphosphate => all-trans-Hexaprenyl diphosphate + 3 Diphosphate  (cytosol)

14. isopentenyl-diphosphateNAD(P)+ oxidoreductase (IPDPS2), EC 1.17.1.2
   1-hydroxy-2-methyl-2-(E)-butenyl 4-diphosphate + H+ + NADPH => H2O + Isopentenyl diphosphate + NADP+  (cytosol)
   Genes: WP_002857098.1 or CJE11_RS06960

15. S-prenyl-L-cysteine:oxygen oxidoreductase (PCYSOR)
   H2O + O2 + Prenyl-L-cysteine => L-cysteine + Hydrogen peroxide + Prenal  (cytosol)
   Genes: WP_002874288.1

Genes: CJE11_RS08215, WP_002857098.1, CJE11_RS06960, CJE11_RS03740, WP_002864243.1, 889217.3.599.peg, CJE11_RS01090, CJE11_RS00895, CJE11_RS02275, WP_002874288.1